A KEGG organism pathway
Organism: Pseudonocardia sp. EC080625-04 (Prokaryotes > Bacteria > Actinomycetota > Pseudonocardia) (part 5 of 9)
Derived from the reference map by orthology, which does not show that the pathway is active here.

[Reaction sequence 73 (genes listed for only part of it)]
Step 1: Acetyl-CoA <=> Malonyl-CoA. ATP + Acetyl-CoA + HCO3- <=> ADP + Orthophosphate + Malonyl-CoA (R00742, EC 6.4.1.2). Catalysed by acetyl-CoA carboxylase, biotin carboxylase subunit: FRP1_11150; acetyl-CoA carboxylase biotin carboxyl carrier protein: FRP1_11145; acetyl-CoA/propionyl-CoA/long-chain acyl-CoA carboxylase, biotin carboxylase, biotin carboxyl carrier protein: FRP1_02470, FRP1_21155.
Step 2: Malonyl-CoA <=> Malonyl-[acyl-carrier protein]. Malonyl-CoA + Acyl-carrier protein <=> CoA + Malonyl-[acyl-carrier protein] (R01626, EC 2.3.1.39). Catalysed by [acyl-carrier-protein] S-malonyltransferase: FRP1_17930.
Step 3: From the substrate of step 1: Acetyl-CoA <=> Acetyl-[acyl-carrier protein]. Reaction R01624. No gene is listed for this step.
Step 4: Acetyl-[acyl-carrier protein] + Malonyl-[acyl-carrier protein] <=> Acetoacetyl-[acp]. Acetyl-[acyl-carrier protein] + Malonyl-[acyl-carrier protein] <=> Acetoacetyl-[acp] + CO2 + Acyl-carrier protein (R04355, EC 2.3.1.179). Catalysed by 3-oxoacyl-[acyl-carrier-protein] synthase II: FRP1_17945.
- Alternative to steps 3-4: Acetyl-CoA + Malonyl-[acyl-carrier protein] <=> Acetoacetyl-[acp]. Acetyl-CoA + Malonyl-[acyl-carrier protein] <=> Acetoacetyl-[acp] + CoA + CO2 (R10707, EC 2.3.1.180). Catalysed by 3-oxoacyl-[acyl-carrier-protein] synthase III: FRP1_17935, FRP1_19975.

[Reaction sequence 74 (genes listed for only part of it)]
Step 1: GTP <=> (8S)-3',8-Cyclo-7,8-dihydroguanosine 5'-triphosphate. GTP + S-Adenosyl-L-methionine + Reduced acceptor <=> (8S)-3',8-Cyclo-7,8-dihydroguanosine 5'-triphosphate + 5'-Deoxyadenosine + L-Methionine + Acceptor (R09394, EC 4.1.99.22). Catalysed by GTP 3',8-cyclase: FRP1_00815.
Step 2: (8S)-3',8-Cyclo-7,8-dihydroguanosine 5'-triphosphate <=> Precursor Z. (8S)-3',8-Cyclo-7,8-dihydroguanosine 5'-triphosphate + H2O <=> Precursor Z + Diphosphate (R11372, EC 4.6.1.17). Catalysed by cyclic pyranopterin monophosphate synthase: FRP1_28635.
Step 3: Precursor Z <=> Molybdopterin. Precursor Z + 2 Thiocarboxy-[sulfur-carrier protein] <=> Molybdopterin + 2 Sulfur-carrier protein (R09395, EC 2.8.1.12). Catalysed by molybdopterin synthase catalytic subunit: FRP1_28625.
Step 4: Molybdopterin <=> Adenylated molybdopterin. Reaction R09726. No gene is listed for this step.
Step 5: Adenylated molybdopterin <=> Molybdoenzyme molybdenum cofactor. Adenylated molybdopterin + Molybdate <=> Molybdoenzyme molybdenum cofactor + AMP + H2O (R09735, EC 2.10.1.1). Catalysed by molybdopterin molybdotransferase: FRP1_00265, FRP1_22880.

[Reaction sequence 75]
Step 1: L-Ornithine <=> L-Glutamate 5-semialdehyde. L-Ornithine + 2-Oxoglutarate <=> L-Glutamate 5-semialdehyde + L-Glutamate (R00667, EC 2.6.1.13). Catalysed by ornithine--oxo-acid transaminase: rocD (FRP1_00970).
Step 2: L-Glutamate 5-semialdehyde <=> (S)-1-Pyrroline-5-carboxylate. L-Glutamate 5-semialdehyde <=> (S)-1-Pyrroline-5-carboxylate + H2O (R03314). Non-enzymatic.
Step 3: (S)-1-Pyrroline-5-carboxylate <=> L-Proline. L-Proline + NAD+ <=> (S)-1-Pyrroline-5-carboxylate + NADH + H+ (R01248, EC 1.5.1.2). Catalysed by pyrroline-5-carboxylate reductase: FRP1_01010. Alternatively: Reaction R01251 (FRP1_01010), as in step 4 of reaction sequence 36.
Step 4: L-Proline <=> (S)-1-Pyrroline-5-carboxylate. Reaction R01253 (FRP1_12990), as in step 1 of reaction sequence 45.

[Reaction sequence 76 (genes listed for only part of it)]
Step 1: L-Glutamate + L-Cysteine <=> gamma-L-Glutamyl-L-cysteine. ATP + L-Glutamate + L-Cysteine <=> ADP + Orthophosphate + gamma-L-Glutamyl-L-cysteine (R00894, EC 6.3.2.2). Catalysed by glutamate---cysteine ligase / carboxylate-amine ligase: FRP1_04455.
Step 2: New starting compound: L-Histidine <=> Hercynine. L-Histidine + 3 S-Adenosyl-L-methionine + H+ <=> Hercynine + 3 S-Adenosyl-L-homocysteine (R01169, EC 2.1.1.44). Catalysed by L-histidine Nalpha-methyltransferase: FRP1_09630.
Step 3: gamma-L-Glutamyl-L-cysteine + Hercynine <=> gamma-L-Glutamyl-S-(hercyn-2-yl)-L-cysteine S-oxide. Hercynine + gamma-L-Glutamyl-L-cysteine + Oxygen <=> gamma-L-Glutamyl-S-(hercyn-2-yl)-L-cysteine S-oxide + H2O (R11013, EC 1.14.99.50). Catalysed by gamma-glutamyl hercynylcysteine S-oxide synthase: FRP1_09620.
Step 4: gamma-L-Glutamyl-S-(hercyn-2-yl)-L-cysteine S-oxide <=> S-(Hercyn-2-yl)-L-cysteine S-oxide. gamma-L-Glutamyl-S-(hercyn-2-yl)-L-cysteine S-oxide + H2O <=> S-(Hercyn-2-yl)-L-cysteine S-oxide + L-Glutamate (R11021, EC 3.5.1.118). Catalysed by gamma-glutamyl hercynylcysteine S-oxide hydrolase: FRP1_09625.
Step 5: S-(Hercyn-2-yl)-L-cysteine S-oxide <=> Ergothioneine. Reaction R11023. No gene is listed for this step.

[Reaction sequence 77 (genes listed for only part of it)]
Step 1: Decaprenol phosphate + UDP-N-acetyl-D-glucosamine <=> GlcNAc-pyrophosphoryldecaprenol. Reaction R12075. No gene is listed for this step.
Step 2: GlcNAc-pyrophosphoryldecaprenol + dTDP-L-rhamnose <=> Rhamnosyl-N-acetyl-glucosaminyl-decaprenyl diphosphate. dTDP-L-rhamnose + GlcNAc-pyrophosphoryldecaprenol <=> dTDP + Rhamnosyl-N-acetyl-glucosaminyl-decaprenyl diphosphate (R12077, EC 2.4.1.289). Catalysed by N-acetylglucosaminyl-diphospho-decaprenol L-rhamnosyltransferase: FRP1_02675, FRP1_04195.
Step 3: Rhamnosyl-N-acetyl-glucosaminyl-decaprenyl diphosphate + UDP-alpha-D-galactofuranose <=> Glycolipid 3. UDP-alpha-D-galactofuranose + Rhamnosyl-N-acetyl-glucosaminyl-decaprenyl diphosphate <=> UDP + Glycolipid 3 (R12078, EC 2.4.1.287). Catalysed by rhamnopyranosyl-N-acetylglucosaminyl-diphospho-decaprenol beta-1,3/1,4-galactofuranosyltransferase: FRP1_25555.
Step 4: Glycolipid 3 <=> Glycolipid 4. UDP-alpha-D-galactofuranose + Glycolipid 3 <=> UDP + Glycolipid 4 (R12079, EC 2.4.1.287). Catalysed by rhamnopyranosyl-N-acetylglucosaminyl-diphospho-decaprenol beta-1,3/1,4-galactofuranosyltransferase: FRP1_25555.
Step 5: Glycolipid 4 <=> Glycolipid 5. UDP-alpha-D-galactofuranose + Glycolipid 4 <=> UDP + Glycolipid 5 (R12080, EC 2.4.1.288). Catalysed by galactofuranosylgalactofuranosylrhamnosyl-N-acetylglucosaminyl-diphospho-decaprenol beta-1,5/1,6-galactofuranosyltransferase: FRP1_25630, FRP1_25645.

[Reaction sequence 78]
Step 1: Chorismate <=> Prephenate (R01715, EC 5.4.99.5). Catalysed by chorismate mutase: FRP1_02205, FRP1_20595; chorismate mutase: FRP1_13685.
Step 2: Prephenate <=> Phenylpyruvate. Prephenate <=> Phenylpyruvate + H2O + CO2 (R01373, EC 4.2.1.51, 4.2.1.91). Catalysed by cyclohexadienyl dehydratase: FRP1_12395; prephenate dehydratase: FRP1_25845.
Step 3: Phenylpyruvate <=> L-Phenylalanine. L-Phenylalanine + 2-Oxoglutarate <=> Phenylpyruvate + L-Glutamate (R00694, EC 2.6.1.9). Catalysed by histidinol-phosphate aminotransferase: FRP1_14850, FRP1_15375, FRP1_25415.

[Reaction sequence 79 (genes listed for only part of it)]
Step 1: L-Glutamate <=> 4-Aminobutanoate. Reaction R00261. No gene is listed for this step.
Step 2: 4-Aminobutanoate <=> Succinate semialdehyde. 4-Aminobutanoate + 2-Oxoglutarate <=> Succinate semialdehyde + L-Glutamate (R01648, EC 2.6.1.19). Catalysed by 4-aminobutyrate aminotransferase: FRP1_21835.
Step 3: Succinate semialdehyde <=> Succinate. Succinate semialdehyde + NAD+ + H2O <=> Succinate + NADH + H+ (R00713, EC 1.2.1.16). Catalysed by succinate-semialdehyde dehydrogenase / glutarate-semialdehyde dehydrogenase: FRP1_10185, FRP1_12490, FRP1_17640. Alternatively: Succinate semialdehyde + NADP+ + H2O <=> Succinate + NADPH + H+ (R00714, EC 1.2.1.16, 1.2.1.79). Catalysed by succinate-semialdehyde dehydrogenase / glutarate-semialdehyde dehydrogenase: FRP1_10185, FRP1_12490, FRP1_17640.

[Reaction sequence 80 (genes listed for only part of it)]
Step 1: Tetrahydrofolate <=> 5,10-Methylenetetrahydrofolate. Reaction R00945 (FRP1_03280, FRP1_29015), as in step 6 of reaction sequence 52.
Step 2: 5,10-Methylenetetrahydrofolate <=> 5,10-Methenyltetrahydrofolate. 5,10-Methylenetetrahydrofolate + NADP+ <=> 5,10-Methenyltetrahydrofolate + NADPH (R01220, EC 1.5.1.5). Catalysed by methylenetetrahydrofolate dehydrogenase (NADP+) / methenyltetrahydrofolate cyclohydrolase: FRP1_02290, FRP1_20280.
Step 3: 5,10-Methenyltetrahydrofolate <=> 10-Formyltetrahydrofolate. 5,10-Methenyltetrahydrofolate + H2O <=> 10-Formyltetrahydrofolate + H+ (R01655, EC 3.5.4.9). Catalysed by methylenetetrahydrofolate dehydrogenase (NADP+) / methenyltetrahydrofolate cyclohydrolase: FRP1_02290, FRP1_20280; methenyltetrahydrofolate cyclohydrolase: FRP1_20285.
Step 4: 10-Formyltetrahydrofolate <=> Tetrahydrofolate. Reaction R00943. No gene is listed for this step.

[Reaction sequence 81 (genes listed for only part of it)]
Step 1: Pyruvate <=> (R)-2-Methylmalate. Reaction R07399. No gene is listed for this step.
Step 2: (R)-2-Methylmalate <=> 2-Methylmaleate. (R)-2-Methylmalate <=> 2-Methylmaleate + H2O (R03896, EC 4.2.1.35). Catalysed by 3-isopropylmalate/(R)-2-methylmalate dehydratase large subunit: FRP1_04045, FRP1_14355; 3-isopropylmalate/(R)-2-methylmalate dehydratase small subunit: FRP1_04050, FRP1_14350.
Step 3: 2-Methylmaleate <=> D-erythro-3-Methylmalate. 2-Methylmaleate + H2O <=> D-erythro-3-Methylmalate (R03898, EC 4.2.1.35). Catalysed by 3-isopropylmalate/(R)-2-methylmalate dehydratase large subunit: FRP1_04045, FRP1_14355; 3-isopropylmalate/(R)-2-methylmalate dehydratase small subunit: FRP1_04050, FRP1_14350.
Step 4: D-erythro-3-Methylmalate <=> 2-Oxobutanoate. 2-Oxobutanoate + CO2 + NADH + H+ <=> D-erythro-3-Methylmalate + NAD+ (R00994, EC 1.1.1.85). Catalysed by 3-isopropylmalate dehydrogenase: FRP1_03995.

[Reaction sequence 82 (genes listed for only part of it)]
Step 1: Glycine + Lipoylprotein <=> [Protein]-S8-aminomethyldihydrolipoyllysine + CO2. Reaction R03425. No gene is listed for this step.
Step 2: [Protein]-S8-aminomethyldihydrolipoyllysine + Tetrahydrofolate <=> Dihydrolipoylprotein + 5,10-Methylenetetrahydrofolate + Ammonia (R04125, EC 2.1.2.10). Catalysed by glycine cleavage system T protein (aminomethyltransferase): FRP1_07315.
Step 3: Dihydrolipoylprotein <=> Lipoylprotein. Dihydrolipoylprotein + NAD+ <=> Lipoylprotein + NADH + H+ (R03815, EC 1.8.1.4). Catalysed by dihydrolipoyl dehydrogenase: FRP1_07285, FRP1_12215.
Step 4: From the substrate of step 2: Glycine + Tetrahydrofolate <=> Ammonia + 5,10-Methylenetetrahydrofolate. Reaction R01221 (FRP1_07285, FRP1_12215, FRP1_07315, FRP1_10960), as in step 10 of reaction sequence 52.

[Reaction sequence 83 (genes listed for only part of it)]
Step 1: Catechol <=> cis,cis-Muconate. Catechol + Oxygen <=> cis,cis-Muconate (R00817, EC 1.13.11.1). Catalysed by catechol 1,2-dioxygenase: FRP1_13060.
Step 2: cis,cis-Muconate <=> (S)-5-Oxo-2,5-dihydrofuran-2-acetate. Reaction R06989. No gene is listed for this step.
Step 3: (S)-5-Oxo-2,5-dihydrofuran-2-acetate <=> 2-Oxo-2,3-dihydrofuran-5-acetate (R06990, EC 5.3.3.4). Catalysed by muconolactone D-isomerase: FRP1_13065.
Step 4: 2-Oxo-2,3-dihydrofuran-5-acetate <=> 3-Oxoadipate. 2-Oxo-2,3-dihydrofuran-5-acetate + H2O <=> 3-Oxoadipate (R02991, EC 3.1.1.24). Catalysed by 3-oxoadipate enol-lactonase: FRP1_25210.

[Reaction sequence 84 (genes listed for only part of it)]
Step 1: D-Glucose 1-phosphate <=> dTDP-glucose. dTTP + D-Glucose 1-phosphate <=> Diphosphate + dTDP-glucose (R02328, EC 2.7.7.24). Catalysed by glucose-1-phosphate thymidylyltransferase: FRP1_04215, FRP1_04355.
Step 2: dTDP-glucose <=> dTDP-4-oxo-6-deoxy-D-glucose. dTDP-glucose <=> dTDP-4-oxo-6-deoxy-D-glucose + H2O (R06513, EC 4.2.1.46). Catalysed by dTDP-glucose 4,6-dehydratase: FRP1_04220, FRP1_04365.
Step 3: dTDP-4-oxo-6-deoxy-D-glucose <=> dTDP-4-dehydro-beta-L-rhamnose (R06514, EC 5.1.3.13). Catalysed by dTDP-4-dehydrorhamnose 3,5-epimerase: FRP1_04225, FRP1_04290.
Step 4: dTDP-4-dehydro-beta-L-rhamnose <=> dTDP-L-rhamnose. Reaction R02777. No gene is listed for this step.

[Reaction sequence 85 (genes listed for only part of it)]
Step 1: GMP <=> Guanosine. GMP + H2O <=> Guanosine + Orthophosphate (R01227, EC 3.1.3.5). Catalysed by 5'-nucleotidase: FRP1_20235; 5'-nucleotidase: FRP1_04485; 5'/3'-nucleotidase: FRP1_27865.
Step 2: Guanosine <=> Guanine. Guanosine + Orthophosphate <=> Guanine + alpha-D-Ribose 1-phosphate (R02147, EC 2.4.2.1). Catalysed by purine-nucleoside phosphorylase: FRP1_02440; purine-nucleoside/S-methyl-5'-thioadenosine phosphorylase / adenosine deaminase: FRP1_15525.
Step 3: Guanine <=> Xanthine. Reaction R01676. No gene is listed for this step.
Step 4: Xanthine <=> Urate. Reaction R02103 (FRP1_09880, FRP1_09885), as in step 7 of reaction sequence 62.

[Reaction sequence 86 (genes listed for only part of it)]
Step 1: 5-(2-Hydroxyethyl)-4-methylthiazole <=> 4-Methyl-5-(2-phosphooxyethyl)thiazole. Reaction R04448. No gene is listed for this step.
Step 2: New starting compound: 4-Amino-5-hydroxymethyl-2-methylpyrimidine <=> 4-Amino-2-methyl-5-(phosphooxymethyl)pyrimidine. ATP + 4-Amino-5-hydroxymethyl-2-methylpyrimidine <=> ADP + 4-Amino-2-methyl-5-(phosphooxymethyl)pyrimidine (R03471, EC 2.7.1.49). Catalysed by hydroxymethylpyrimidine/phosphomethylpyrimidine kinase: FRP1_00335.
Step 3: 4-Amino-2-methyl-5-(phosphooxymethyl)pyrimidine <=> 4-Amino-5-hydroxymethyl-2-methylpyrimidine diphosphate. Reaction R04509 (FRP1_00335), as in step 7 of reaction sequence 64.
Step 4: 4-Amino-5-hydroxymethyl-2-methylpyrimidine diphosphate + 4-Methyl-5-(2-phosphooxyethyl)thiazole <=> Thiamin monophosphate. 4-Amino-5-hydroxymethyl-2-methylpyrimidine diphosphate + 4-Methyl-5-(2-phosphooxyethyl)thiazole <=> Diphosphate + Thiamin monophosphate (R03223, EC 2.5.1.3). Catalysed by thiamine-phosphate pyrophosphorylase: FRP1_28560.

[Reaction sequence 87 (genes listed for only part of it)]
Step 1: Triacylglycerol <=> 1,2-Diacyl-sn-glycerol. Triacylglycerol + H2O <=> 1,2-Diacyl-sn-glycerol + Fatty acid (R02250, EC 3.1.1.3). Catalysed by triacylglycerol lipase: FRP1_02225, FRP1_11195.
Step 2: 1,2-Diacyl-sn-glycerol <=> 1-Acylglycerol. 1,2-Diacyl-sn-glycerol + H2O <=> 1-Acylglycerol + Fatty acid (R02687, EC 3.1.1.3). Catalysed by triacylglycerol lipase: FRP1_02225, FRP1_11195.
Step 3: 1-Acylglycerol <=> Glycerol. Reaction R01351. No gene is listed for this step.

[Reaction sequence 88]
Step 1: Starch <=> D-Glucose 1-phosphate. Starch + Orthophosphate <=> Amylose + D-Glucose 1-phosphate (R02111, EC 2.4.1.1). Catalysed by glycogen phosphorylase: FRP1_03615.
Step 2: D-Glucose 1-phosphate <=> D-Glucose 6-phosphate (R08639, EC 5.4.2.2). Catalysed by phosphoglucomutase: FRP1_10650.

[Reaction sequence 89 (genes listed for only part of it)]
Step 1: Lycopene <=> gamma-Carotene (R05341, EC 5.5.1.19). Catalysed by lycopene beta-cyclase: FRP1_09575.
Step 2: gamma-Carotene <=> beta-Carotene (R03824, EC 5.5.1.19). Catalysed by lycopene beta-cyclase: FRP1_09575.
Step 3: beta-Carotene => beta-Cryptoxanthin. Reaction R07558. No gene is listed for this step.
Step 4: beta-Cryptoxanthin => Zeaxanthin. Reaction R07559. No gene is listed for this step.

[Further reactions]
- Acetoacetyl-[acp] <=> (3R)-3-Hydroxybutanoyl-[acyl-carrier protein]. (3R)-3-Hydroxybutanoyl-[acyl-carrier protein] + NADP+ <=> Acetoacetyl-[acp] + NADPH + H+ (R04533, EC 1.1.1.100). Catalysed by 3-oxoacyl-[acyl-carrier protein] reductase: FRP1_00050, FRP1_07535, FRP1_08105, FRP1_10710, FRP1_11330, FRP1_11605, FRP1_16700, FRP1_17250, FRP1_20775, FRP1_25315, fabG (FRP1_27675), FRP1_28725, FRP1_30065.
- Butyryl-[acp] + Malonyl-[acyl-carrier protein] <=> 3-Oxohexanoyl-[acp]. Butyryl-[acp] + Malonyl-[acyl-carrier protein] <=> 3-Oxohexanoyl-[acp] + CO2 + Acyl-carrier protein (R04952, EC 2.3.1.179). Catalysed by 3-oxoacyl-[acyl-carrier-protein] synthase II: FRP1_17945.
- 3-Oxohexanoyl-[acp] <=> (3R)-3-Hydroxyhexanoyl-[acyl-carrier protein]. (3R)-3-Hydroxyhexanoyl-[acyl-carrier protein] + NADP+ <=> 3-Oxohexanoyl-[acp] + NADPH + H+ (R04953, EC 1.1.1.100). Catalysed by 3-oxoacyl-[acyl-carrier protein] reductase: FRP1_00050, FRP1_07535, FRP1_08105, FRP1_10710, FRP1_11330, FRP1_11605, FRP1_16700, FRP1_17250, FRP1_20775, FRP1_25315, fabG, FRP1_28725, FRP1_30065.
- Hexanoyl-[acp] + Malonyl-[acyl-carrier protein] <=> 3-Oxooctanoyl-[acp]. Hexanoyl-[acp] + Malonyl-[acyl-carrier protein] <=> 3-Oxooctanoyl-[acp] + CO2 + Acyl-carrier protein (R04957, EC 2.3.1.179). Catalysed by 3-oxoacyl-[acyl-carrier-protein] synthase II: FRP1_17945.
- 3-Oxooctanoyl-[acp] <=> (3R)-3-Hydroxyoctanoyl-[acyl-carrier protein]. (3R)-3-Hydroxyoctanoyl-[acyl-carrier protein] + NADP+ <=> 3-Oxooctanoyl-[acp] + NADPH + H+ (R04536, EC 1.1.1.100). Catalysed by 3-oxoacyl-[acyl-carrier protein] reductase: FRP1_00050, FRP1_07535, FRP1_08105, FRP1_10710, FRP1_11330, FRP1_11605, FRP1_16700, FRP1_17250, FRP1_20775, FRP1_25315, fabG, FRP1_28725, FRP1_30065.
- Octanoyl-[acp] + Malonyl-[acyl-carrier protein] <=> 3-Oxodecanoyl-[acp]. Octanoyl-[acp] + Malonyl-[acyl-carrier protein] <=> 3-Oxodecanoyl-[acp] + CO2 + Acyl-carrier protein (R04960, EC 2.3.1.179). Catalysed by 3-oxoacyl-[acyl-carrier-protein] synthase II: FRP1_17945.
- 3-Oxodecanoyl-[acp] <=> (3R)-3-Hydroxydecanoyl-[acyl-carrier protein]. (3R)-3-Hydroxydecanoyl-[acyl-carrier protein] + NADP+ <=> 3-Oxodecanoyl-[acp] + NADPH (R04534, EC 1.1.1.100). Catalysed by 3-oxoacyl-[acyl-carrier protein] reductase: FRP1_00050, FRP1_07535, FRP1_08105, FRP1_10710, FRP1_11330, FRP1_11605, FRP1_16700, FRP1_17250, FRP1_20775, FRP1_25315, fabG, FRP1_28725, FRP1_30065.
- Decanoyl-[acp] + Malonyl-[acyl-carrier protein] <=> 3-Oxododecanoyl-[acp]. Decanoyl-[acp] + Malonyl-[acyl-carrier protein] <=> 3-Oxododecanoyl-[acp] + CO2 + Acyl-carrier protein (R04963, EC 2.3.1.179). Catalysed by 3-oxoacyl-[acyl-carrier-protein] synthase II: FRP1_17945.
- 3-Oxododecanoyl-[acp] <=> (3R)-3-Hydroxydodecanoyl-[acyl-carrier protein]. (3R)-3-Hydroxydodecanoyl-[acyl-carrier protein] + NADP+ <=> 3-Oxododecanoyl-[acp] + NADPH + H+ (R04964, EC 1.1.1.100). Catalysed by 3-oxoacyl-[acyl-carrier protein] reductase: FRP1_00050, FRP1_07535, FRP1_08105, FRP1_10710, FRP1_11330, FRP1_11605, FRP1_16700, FRP1_17250, FRP1_20775, FRP1_25315, fabG, FRP1_28725, FRP1_30065.
- Dodecanoyl-[acyl-carrier protein] + Malonyl-[acyl-carrier protein] <=> 3-Oxotetradecanoyl-[acp]. Dodecanoyl-[acyl-carrier protein] + Malonyl-[acyl-carrier protein] <=> 3-Oxotetradecanoyl-[acp] + CO2 + Acyl-carrier protein (R04726, EC 2.3.1.179). Catalysed by 3-oxoacyl-[acyl-carrier-protein] synthase II: FRP1_17945.
- 3-Oxotetradecanoyl-[acp] <=> (3R)-3-Hydroxytetradecanoyl-[acyl-carrier protein]. (3R)-3-Hydroxytetradecanoyl-[acyl-carrier protein] + NADP+ <=> 3-Oxotetradecanoyl-[acp] + NADPH + H+ (R04566, EC 1.1.1.100). Catalysed by 3-oxoacyl-[acyl-carrier protein] reductase: FRP1_00050, FRP1_07535, FRP1_08105, FRP1_10710, FRP1_11330, FRP1_11605, FRP1_16700, FRP1_17250, FRP1_20775, FRP1_25315, fabG, FRP1_28725, FRP1_30065.
- Tetradecanoyl-[acp] + Malonyl-[acyl-carrier protein] <=> 3-Oxohexadecanoyl-[acp]. Tetradecanoyl-[acp] + Malonyl-[acyl-carrier protein] <=> 3-Oxohexadecanoyl-[acp] + CO2 + Acyl-carrier protein (R04968, EC 2.3.1.179). Catalysed by 3-oxoacyl-[acyl-carrier-protein] synthase II: FRP1_17945.
- 3-Oxohexadecanoyl-[acp] <=> (3R)-3-Hydroxypalmitoyl-[acyl-carrier protein]. (3R)-3-Hydroxypalmitoyl-[acyl-carrier protein] + NADP+ <=> 3-Oxohexadecanoyl-[acp] + NADPH + H+ (R04543, EC 1.1.1.100). Catalysed by 3-oxoacyl-[acyl-carrier protein] reductase: FRP1_00050, FRP1_07535, FRP1_08105, FRP1_10710, FRP1_11330, FRP1_11605, FRP1_16700, FRP1_17250, FRP1_20775, FRP1_25315, fabG, FRP1_28725, FRP1_30065.
- 3-Oxopropanoate <=> 3-Hydroxypropanoate. 3-Hydroxypropanoate + NADP+ <=> 3-Oxopropanoate + NADPH + H+ (R09289, EC 1.1.1.-). Catalysed by 3-hydroxypropanoate dehydrogenase: FRP1_10575.
- 3-Hydroxypropionyl-CoA <=> Propenoyl-CoA. 3-Hydroxypropionyl-CoA <=> Propenoyl-CoA + H2O (R03045, EC 4.2.1.17). Catalysed by enoyl-CoA hydratase: FRP1_01365, FRP1_03635, FRP1_10830; 3-hydroxyacyl-CoA dehydrogenase / enoyl-CoA hydratase / 3-hydroxybutyryl-CoA epimerase: FRP1_23370.
- 2-Methylfumaryl-CoA <=> 3-Methylfumaryl-CoA (R09283, EC 5.4.1.3). Catalysed by 2-methylfumaryl-CoA isomerase: FRP1_10200.
- (3S)-Citramalyl-CoA <=> Acetyl-CoA + Pyruvate (R00237, EC 4.1.3.25). Catalysed by (S)-citramalyl-CoA lyase: FRP1_04910.
- 7,9,12-Octaketide intermediate 3 <=> Octaketide bicyclic intermediate. 7,9,12-Octaketide intermediate 3 <=> Octaketide bicyclic intermediate + H2O (R09305, EC 4.-.-.-). Catalysed by cyclase: FRP1_23695.
- Long-chain trans-2-enoyl-[acyl-carrier protein] => Long-chain acyl-[acyl-carrier protein]. Long-chain acyl-[acyl-carrier protein] + NAD+ <=> Long-chain trans-2-enoyl-[acyl-carrier protein] + NADH + H+ (R13261, EC 1.3.1.118). Catalysed by meromycolic acid enoyl-[acyl-carrier protein] reductase: FRP1_12610.
- Very-long-chain trans-2-enoyl-[acyl-carrier protein] => Very-long-chain acyl-[acyl-carrier protein]. Very-long-chain acyl-[acyl-carrier protein] + NAD+ <=> Very-long-chain trans-2-enoyl-[acyl-carrier protein] + NADH + H+ (R13265, EC 1.3.1.118). Catalysed by meromycolic acid enoyl-[acyl-carrier protein] reductase: FRP1_12610.
- Ultra-long-chain mono-unsaturated trans-2-enoyl-[acyl-carrier protein] <=> Ultra-long-chain mono-unsaturated acyl-[acyl-carrier protein]. Ultra-long-chain mono-unsaturated acyl-[acyl-carrier protein] + NAD+ <=> Ultra-long-chain mono-unsaturated trans-2-enoyl-[acyl-carrier protein] + NADH + H+ (R13269, EC 1.3.1.118). Catalysed by meromycolic acid enoyl-[acyl-carrier protein] reductase: FRP1_12610.
- Ultra-long-chain di-unsaturated trans-2-enoyl-[acyl-carrier protein] <=> Ultra-long-chain di-unsaturated acyl-[acyl-carrier protein]. Ultra-long-chain di-unsaturated acyl-[acyl-carrier protein] + NAD+ <=> Ultra-long-chain di-unsaturated trans-2-enoyl-[acyl-carrier protein] + NADH + H+ (R13273, EC 1.3.1.118). Catalysed by meromycolic acid enoyl-[acyl-carrier protein] reductase: FRP1_12610.
- 2-Hydroxymuconate semialdehyde <=> 2-Hydroxy-2,4-pentadienoate. 2-Hydroxy-2,4-pentadienoate + Formate <=> 2-Hydroxymuconate semialdehyde + H2O (R02604, EC 3.7.1.9). Catalysed by 2-hydroxymuconate-semialdehyde hydrolase: FRP1_12950.
- 2-Hydroxy-2,4-pentadienoate <=> 4-Hydroxy-2-oxopentanoate. 2-Hydroxy-2,4-pentadienoate + H2O <=> 4-Hydroxy-2-oxopentanoate (R02601, EC 4.2.1.80). Catalysed by 2-keto-4-pentenoate hydratase: FRP1_23850.
- 2-Hydroxy-5-methyl-cis,cis-muconic semialdehyde <=> 2-Hydroxy-cis-hex-2,4-dienoate. 2-Hydroxy-5-methyl-cis,cis-muconic semialdehyde + H2O <=> Formate + 2-Hydroxy-cis-hex-2,4-dienoate (R05865, EC 3.7.1.9). Catalysed by 2-hydroxymuconate-semialdehyde hydrolase: FRP1_12950.
- 3-Oxo-OPC8-CoA <=> OPC6-CoA. OPC6-CoA + Acetyl-CoA <=> CoA + 3-Oxo-OPC8-CoA (R07891, EC 2.3.1.16). Catalysed by acetyl-CoA acyltransferase: FRP1_08375, FRP1_19925, FRP1_20740.
- 3-Oxo-OPC6-CoA <=> OPC4-CoA. OPC4-CoA + Acetyl-CoA <=> CoA + 3-Oxo-OPC6-CoA (R07895, EC 2.3.1.16). Catalysed by acetyl-CoA acyltransferase: FRP1_08375, FRP1_19925, FRP1_20740.
- 3-Oxo-OPC4-CoA <=> (+)-7-Isojasmonic acid CoA. (+)-7-Isojasmonic acid CoA + Acetyl-CoA <=> CoA + 3-Oxo-OPC4-CoA (R07899, EC 2.3.1.16). Catalysed by acetyl-CoA acyltransferase: FRP1_08375, FRP1_19925, FRP1_20740.
- 2-Oxoglutarate <=> L-Glutamate. L-Glutamate + NADP+ + H2O <=> 2-Oxoglutarate + Ammonia + NADPH + H+ (R00248, EC 1.4.1.13, 1.4.1.3). Catalysed by glutamate dehydrogenase (NAD(P)+): FRP1_06790; glutamate synthase (NADPH) large chain: FRP1_04765, FRP1_05415; glutamate synthase (NADPH) small chain: gltD (FRP1_05410).
- S-Adenosylmethioninamine <=> 5'-Methylthioadenosine. S-Adenosylmethioninamine + Putrescine <=> 5'-Methylthioadenosine + Spermidine (R01920, EC 2.5.1.16). Catalysed by spermidine synthase: FRP1_12465.
- 5'-Methylthioadenosine <=> S-Methyl-5-thio-D-ribose 1-phosphate. 5'-Methylthioadenosine + Orthophosphate <=> Adenine + S-Methyl-5-thio-D-ribose 1-phosphate (R01402, EC 2.4.2.28). Catalysed by purine-nucleoside/S-methyl-5'-thioadenosine phosphorylase / adenosine deaminase: FRP1_15525.
- Cobalt-sirohydrochlorin <=> Cobalt-factor III. Cobalt-sirohydrochlorin + S-Adenosyl-L-methionine <=> Cobalt-factor III + S-Adenosyl-L-homocysteine (R05808, EC 2.1.1.151). Catalysed by precorrin-2 C20-methyltransferase / precorrin-3B C17-methyltransferase: FRP1_14470.
- Cobalt-precorrin 4 <=> Cobalt-precorrin 5A. Cobalt-precorrin 4 + S-Adenosyl-L-methionine <=> Cobalt-precorrin 5A + S-Adenosyl-L-homocysteine (R05810, EC 2.1.1.271). Catalysed by precorrin-4/cobalt-precorrin-4 C11-methyltransferase: FRP1_10500.
- Cobalt-precorrin 5A <=> Cobalt-precorrin 5B. Cobalt-precorrin 5A + H2O <=> Cobalt-precorrin 5B + Acetaldehyde (R07772, EC 3.7.1.12). Catalysed by cobalt-precorrin 5A hydrolase: FRP1_07070.
- Cobalt-dihydro-precorrin 6 <=> Cobalt-precorrin 7. Cobalt-dihydro-precorrin 6 + S-Adenosyl-L-methionine <=> Cobalt-precorrin 7 + S-Adenosyl-L-homocysteine + CO2 (R07774, EC 2.1.1.196). Catalysed by precorrin-6B C5,15-methyltransferase / cobalt-precorrin-6B C5,C15-methyltransferase: FRP1_10495.
- Cobalt-precorrin 7 <=> Cobalt-precorrin 8. Cobalt-precorrin 7 + S-Adenosyl-L-methionine <=> Cobalt-precorrin 8 + S-Adenosyl-L-homocysteine (R07775, EC 2.1.1.289). Catalysed by precorrin-6B C5,15-methyltransferase / cobalt-precorrin-6B C5,C15-methyltransferase: FRP1_10495.
- Cobalt-precorrin 8 <=> Cobyrinate (R05814, EC 5.4.99.60). Catalysed by precorrin-8X/cobalt-precorrin-8 methylmutase: cobH.
- Cobyrinate <=> Cob(II)yrinate a,c diamide. Cobyrinate + 2 L-Glutamine + 2 ATP + 2 H2O <=> Cob(II)yrinate a,c diamide + 2 L-Glutamate + 2 ADP + 2 Orthophosphate (R05815, EC 6.3.5.11). Catalysed by cobyrinic acid a,c-diamide synthase: FRP1_07065.
- (5S,6S)-6-Amino-5-hydroxycyclohexa-1,3-diene-1-carboxylate <=> (1R,6S)-6-Amino-5-oxocyclohex-2-ene-1-carboxylate (R09707, EC 5.3.3.17). Catalysed by trans-2,3-dihydro-3-hydroxyanthranilate isomerase: FRP1_21810.
- 5-Methylphenazine-1-carboxylate <=> Pyocyanine. 5-Methylphenazine-1-carboxylate + NADH + Oxygen <=> Pyocyanine + NAD+ + CO2 + H2O (R11346, EC 1.14.13.218). Catalysed by 5-methylphenazine-1-carboxylate 1-monooxygenase: FRP1_21735.
- Dolichyl phosphate D-mannose + [Protein]-L-serine <=> (Man)1 (Ser/Thr)1. Dolichyl phosphate D-mannose + [Protein]-L-serine <=> Dolichyl phosphate + G13027 (R07620, EC 2.4.1.109). Catalysed by dolichyl-phosphate-mannose-protein mannosyltransferase: FRP1_22840.
- L-2-Aminoadipate <=> 2-Oxoadipate. L-2-Aminoadipate + 2-Oxoglutarate <=> 2-Oxoadipate + L-Glutamate (R01939, EC 2.6.1.39). Catalysed by 2-aminoadipate transaminase: FRP1_26425.
- D-Glycerate <=> 2-Phospho-D-glycerate. D-Glycerate + ATP <=> 2-Phospho-D-glycerate + ADP (R08572, EC 2.7.1.165). Catalysed by glycerate 2-kinase: FRP1_09785.
- Malonyl-[acp] methyl ester <=> 3-Ketoglutaryl-[acp] methyl ester. Malonyl-[acp] methyl ester + Malonyl-[acyl-carrier protein] <=> 3-Ketoglutaryl-[acp] methyl ester + CO2 + Acyl-carrier protein (R10115, EC 2.3.1.179). Catalysed by 3-oxoacyl-[acyl-carrier-protein] synthase II: FRP1_17945.
- 3-Ketoglutaryl-[acp] methyl ester <=> 3-Hydroxyglutaryl-[acp] methyl ester. 3-Ketoglutaryl-[acp] methyl ester + NADPH + H+ <=> 3-Hydroxyglutaryl-[acp] methyl ester + NADP+ (R10116, EC 1.1.1.100). Catalysed by 3-oxoacyl-[acyl-carrier protein] reductase: FRP1_00050, FRP1_07535, FRP1_08105, FRP1_10710, FRP1_11330, FRP1_11605, FRP1_16700, FRP1_17250, FRP1_20775, FRP1_25315, fabG, FRP1_28725, FRP1_30065.
- Glutaryl-[acp] methyl ester <=> 3-Ketopimeloyl-[acp] methyl ester. Glutaryl-[acp] methyl ester + Malonyl-[acyl-carrier protein] <=> 3-Ketopimeloyl-[acp] methyl ester + CO2 + Acyl-carrier protein (R10119, EC 2.3.1.179). Catalysed by 3-oxoacyl-[acyl-carrier-protein] synthase II: FRP1_17945.
- 3-Ketopimeloyl-[acp] methyl ester <=> 3-Hydroxypimeloyl-[acp] methyl ester. 3-Ketopimeloyl-[acp] methyl ester + NADPH + H+ <=> 3-Hydroxypimeloyl-[acp] methyl ester + NADP+ (R10120, EC 1.1.1.100). Catalysed by 3-oxoacyl-[acyl-carrier protein] reductase: FRP1_00050, FRP1_07535, FRP1_08105, FRP1_10710, FRP1_11330, FRP1_11605, FRP1_16700, FRP1_17250, FRP1_20775, FRP1_25315, fabG, FRP1_28725, FRP1_30065.
- D-Ribulose 1-phosphate <=> Glycerone phosphate. D-Ribulose 1-phosphate <=> Glycerone phosphate + Glycolaldehyde (R12696, EC 4.1.2.17). Catalysed by L-fuculose-phosphate aldolase: FRP1_12970.
- 2-Methoxy-6-all-trans-polyprenyl-1,4-benzoquinol <=> 5-Methoxy-2-methyl-3-(all-trans-polyprenyl)benzene-1,4-diol. S-Adenosyl-L-methionine + 2-Methoxy-6-all-trans-polyprenyl-1,4-benzoquinol <=> S-Adenosyl-L-homocysteine + 5-Methoxy-2-methyl-3-(all-trans-polyprenyl)benzene-1,4-diol (R09737, EC 2.1.1.201). Catalysed by demethylmenaquinone methyltransferase / 2-methoxy-6-polyprenyl-1,4-benzoquinol methylase: FRP1_01260.
- UDP-glucose <=> UDP-glucuronate. UDP-glucose + H2O + 2 NAD+ <=> UDP-glucuronate + 2 NADH + 2 H+ (R00286, EC 1.1.1.22). Catalysed by UDPglucose 6-dehydrogenase: FRP1_04375.
- Xylitol <=> D-Xylulose. Xylitol + NAD+ <=> D-Xylulose + NADH + H+ (R01896, EC 1.1.1.14). Catalysed by L-iditol 2-dehydrogenase: FRP1_07935, FRP1_23305.
- D-Xylulose <=> D-Xylulose 5-phosphate. ATP + D-Xylulose <=> ADP + D-Xylulose 5-phosphate (R01639, EC 2.7.1.17). Catalysed by xylulokinase: FRP1_05975, FRP1_08065, FRP1_15890.
- trans-Cinnamate <=> cis-3-(3-Carboxyethenyl)-3,5-cyclohexadiene-1,2-diol. trans-Cinnamate + Oxygen + NADH + H+ <=> cis-3-(3-Carboxyethenyl)-3,5-cyclohexadiene-1,2-diol + NAD+ (R06783, EC 1.14.12.19). Catalysed by 3-phenylpropionate/trans-cinnamate dioxygenase ferredoxin reductase component: FRP1_20320; 3-phenylpropionate/trans-cinnamate dioxygenase ferredoxin component: FRP1_20325.
- trans-3-Hydroxycinnamate <=> trans-2,3-Dihydroxycinnamate. trans-3-Hydroxycinnamate + Oxygen + NADH + H+ <=> trans-2,3-Dihydroxycinnamate + H2O + NAD+ (R06787, EC 1.14.13.127). Catalysed by 3-(3-hydroxy-phenyl)propionate hydroxylase: FRP1_28405.

This pathway is Metabolic pathways - Pseudonocardia sp. EC080625-04.
KEGG pathway psee01100
